SRR9274743.asm1 (Gibbons-Lab/2021_microbiome_course_data): Membrane bioenergetics
Organism: an organism or community that the file does not name
3 reactions and 4 genes.
The model file names no subsystems; reactions are grouped by the subsystem or pathway that their identifiers have in BiGG, VMH, KEGG or MetaCyc, so a group may be only a fragment of its pathway.

- 2 H+ [cytosol] + Menaquinol 7 [cytosol] + 0.5 O2 [cytosol] => H2O [cytosol] + 2 H+ [extracellular space] + Menaquinone 7 [cytosol]. Menaquinol oxidase  71 protons, encoded by k141_1259_103 or (k141_1259_103 and k141_475_24).
- FMN C17H19N4O9P + H+ + NADPH => Flavin mononucleotide reduced C17H21N4O9P + NADP+ in the cytosol. FMN reductase  NADPH dependent, encoded by k141_288_15.
- 2 H+ [cytosol] + Menaquinol 7 [cytosol] + Nitrate [cytosol] => H2O [cytosol] + 2 H+ [extracellular space] + Menaquinone 7 [cytosol] + Nitrite [cytosol]. Nitrate reductase, encoded by k141_411_30.

Genes: k141_1259_103, k141_475_24, k141_288_15, k141_411_30